AGORA2 Streptococcus agalactiae CCUG 49072: NAD metabolism
Organism: Streptococcus agalactiae CCUG 49072
14 reactions and 17 genes.

1. NAD Kinase, EC 2.7.1.23
   ATP + Nicotinamide adenine dinucleotide => ADP + proton + Nicotinamide adenine dinucleotide phosphate  (cytosol)
   Genes: SAG0077_RS114465
   Rhea 18632; KEGG R00104; MetaNetX MNXR101882

2. NAD kinase (dTTP), EC 2.7.1.23
   dTTP + Nicotinamide adenine dinucleotide => dTDP + proton + Nicotinamide adenine dinucleotide phosphate  (cytosol)
   Genes: SAG0077_RS114465
   MetaNetX MNXR94325

3. nicotinamide-nucleotide adenylyltransferase, EC 2.7.7.1, 2.7.7.18
   ATP + proton + NMN => Nicotinamide adenine dinucleotide + Diphosphate  (cytosol)
   Genes: SAG0077_RS117345
   Rhea 21363; KEGG R00137; MetaNetX MNXR95841

4. NMN phosphatase, EC 3.1.3.2
   ADP + proton + NMN => ATP + N-Ribosylnicotinamide  (cytosol)
   Genes: SAG0077_RS113985
   MetaNetX MNXR4644

5. Purine-Nucleoside Phosphorylase, EC 2.4.2.-, 2.4.2.1
   hydrogenphosphate + N-Ribosylnicotinamide <=> proton + Nicotinamide + alpha-D-Ribose 1-phosphate  (cytosol)
   Genes: (SAG0077_RS114925 or SAG0077_RS114915) or SAG0077_RS114925 or (WP_001866071.1 or WP_000173387.1 or deoD [WP_000022113.1])
   KEGG R02294; MetaNetX MNXR103048

6. nicotinamidase, EC 3.5.1.19
   Water + Nicotinamide => Nicotinate + Ammonium  (cytosol)
   Genes: SAG0077_RS117285
   MetaNetX MNXR83458

7. NAPRTase, EC 2.4.2.11
   proton + Nicotinate + 5-Phospho-alpha-D-ribose 1-diphosphate => Nicotinate D-ribonucleotide + Diphosphate  (cytosol)
   Genes: QOR44_RS01680 [WP_000276183.1] or SAG0077_RS116310
   MetaNetX MNXR101910

8. Nicotinate-Nucleotide Adenylyltransferase, EC 2.7.7.1, 2.7.7.18
   ATP + proton + Nicotinate D-ribonucleotide => Deamino-NAD+ + Diphosphate  (cytosol)
   Genes: 1105269.3.674_4.peg
   Rhea 22863; KEGG R03005; MetaNetX MNXR101978

9. NAD synthase (nh3), EC 6.3.1.5, 6.3.5.1
   ATP + Deamino-NAD+ + Ammonium => AMP + proton + Nicotinamide adenine dinucleotide + Diphosphate  (cytosol)
   Genes: 1105269.3.887.peg
   Rhea 21191; KEGG R00189; MetaNetX MNXR101897

10. NAD Synthase (Glutamine-Hydrolysing), EC 6.3.5.1
   ATP + Deamino-NAD+ + L-glutamine + Water => AMP + L-glutamate + proton + Nicotinamide adenine dinucleotide + Diphosphate  (cytosol)
   Genes: WP_001042250.1
   Rhea 24387; KEGG R00257; MetaNetX MNXR97678

11. Nicotinate-nucleotide dimethylbenzimidazole phosphoribosyltransferase, EC 2.4.2.21
   5,6-Dimethylbenzimidazole + Nicotinate D-ribonucleotide => N1-(5-Phospho-alpha-D-ribosyl)-5,6-dimethylbenzimidazole + proton + Nicotinate  (cytosol)
   MetaNetX MNXR3837

12. nucleotide phosphatase, EC 2.4.2.1
   proton + Nicotinate + alpha-D-Ribose 1-phosphate <=> Nicotinate D-ribonucleoside + hydrogenphosphate  (cytosol)
   Genes: (SAG0077_RS114925 or SAG0077_RS114915) or (deoD [WP_000022113.1] or WP_000173387.1 or WP_001866071.1)
   MetaNetX MNXR3856

13. Nicotinate D-Ribonucleotide Phosphohydrolase, EC 3.1.3.-, 3.1.3.5
   Water + Nicotinate D-ribonucleotide => Nicotinate D-ribonucleoside + hydrogenphosphate  (cytosol)
   Genes: SAG0077_RS113570
   Rhea 30938; KEGG R03346; MetaNetX MNXR102027

14. NADH peroxidase
   Hydrogen peroxide + proton + Nicotinamide adenine dinucleotide - reduced => 2 Water + Nicotinamide adenine dinucleotide  (cytosol)
   Genes: (SAG0077_RS116215 or SAG0077_RS112125) or (SAG0077_RS112125 or SAG0077_RS116215)

Genes: SAG0077_RS114465, 1105269.3.887.peg, WP_001042250.1, QOR44_RS01680, SAG0077_RS116310, SAG0077_RS117345, SAG0077_RS113985, SAG0077_RS117285, 1105269.3.674_4.peg, SAG0077_RS114925, SAG0077_RS114915, deoD, WP_000173387.1, WP_001866071.1, SAG0077_RS116215, SAG0077_RS112125, SAG0077_RS113570